AGORA2 Staphylococcus aureus M1: Glycerophospholipid metabolism (part 2 of 2)
Organism: Staphylococcus aureus M1
161 reactions and 23 genes.

82. isotetradecanoyl-CDPdiacylglycerolsn-glycerol-3-phosphate 3-phosphatidyltransferase, EC 2.7.8.5
   CDP-1,2-diisotetradecanoylglycerol (12-methyl-tridecanoyl, iso-C14) + Glycerol 3-phosphate → CMP + H+ + Phosphatidylglycerophosphate (12-methyltridecanoyl, iso-C14)  (cytosol)
   Genes: BN843_RS06265

83. isopentadecanoyl-glycerol-3-phosphate O-acyltransferase, EC 2.3.1.15
   Glycerol 3-phosphate + H+ + fa3coa,Iso-C15:0 CoA Isopentadecanoyl-CoA → 1-isopentadecanoyl-sn-glycerol 3-phosphate (13-methyl-tetradecanoyl, iso-C15) + CoA  (cytosol)
   Genes: BN843_RS06685 and BN843_RS05975

84. isopentadecanoyl-1-acylglycerol-3-phosphate O-acyltransferase, EC 2.3.1.51
   1-isopentadecanoyl-sn-glycerol 3-phosphate (13-methyl-tetradecanoyl, iso-C15) + fa3coa,Iso-C15:0 CoA Isopentadecanoyl-CoA → CoA + H+ + 1,2-diisopentadecanoyl-sn-glycerol 3-phosphate (13-methyl-tetradecanoyl, iso-C15)  (cytosol)
   Genes: BN843_RS09120

85. isopentadecanoyl-phosphatidate cytidylyltransferase, EC 2.7.7.41
   CTP + H+ + 1,2-diisopentadecanoyl-sn-glycerol 3-phosphate (13-methyl-tetradecanoyl, iso-C15) → CDP-1,2-diisopentadecanoylglycerol (13-methyl-tetradecanoyl, iso-C15) + Diphosphate  (cytosol)
   Genes: BN843_RS06155

86. isopentadecanoyl-CDPdiacylglycerolsn-glycerol-3-phosphate 3-phosphatidyltransferase, EC 2.7.8.5
   CDP-1,2-diisopentadecanoylglycerol (13-methyl-tetradecanoyl, iso-C15) + Glycerol 3-phosphate → CMP + H+ + Phosphatidylglycerophosphate (13-methyltetradecanoyl, iso-C15)  (cytosol)
   Genes: BN843_RS06265

87. isohexadecanoyl-glycerol-3-phosphate O-acyltransferase, EC 2.3.1.15
   Glycerol 3-phosphate + H+ + fa6coa,Iso-C16:0 CoA Isohexadecanoyl-CoA → 1-isohexadecanoyl-sn-glycerol 3-phosphate (14-methyl-pentadecanoyl, iso-C16) + CoA  (cytosol)
   Genes: BN843_RS05975 and BN843_RS06685

88. isohexadecanoyl-1-acylglycerol-3-phosphate O-acyltransferase, EC 2.3.1.51
   1-isohexadecanoyl-sn-glycerol 3-phosphate (14-methyl-pentadecanoyl, iso-C16) + fa6coa,Iso-C16:0 CoA Isohexadecanoyl-CoA → CoA + H+ + 1,2-diisohexadecanoyl-sn-glycerol 3-phosphate (14-methyl-pentadecanoyl, iso-C16)  (cytosol)
   Genes: BN843_RS09120

89. isohexadecanoyl-phosphatidate cytidylyltransferase, EC 2.7.7.41
   CTP + H+ + 1,2-diisohexadecanoyl-sn-glycerol 3-phosphate (14-methyl-pentadecanoyl, iso-C16) → CDP-1,2-diisohexadecanoylglycerol (14-methyl-pentadecanoyl, iso-C16) + Diphosphate  (cytosol)
   Genes: BN843_RS06155

90. isohexadecanoyl-CDPdiacylglycerolsn-glycerol-3-phosphate 3-phosphatidyltransferase, EC 2.7.8.5
   CDP-1,2-diisohexadecanoylglycerol (14-methyl-pentadecanoyl, iso-C16) + Glycerol 3-phosphate → CMP + H+ + Phosphatidylglycerophosphate (14-methylpentadecanoyl, iso-C16)  (cytosol)
   Genes: BN843_RS06265

91. isoheptadecanoyl-glycerol-3-phosphate O-acyltransferase, EC 2.3.1.15
   Glycerol 3-phosphate + fa11coa, Iso-C17:0 CoA Isoheptadecanoyl-CoA → 1-isoheptadecanoyl-sn-glycerol 3-phosphate (15-methyl-hexadecanoyl, iso-C17) + CoA  (cytosol)
   Genes: BN843_RS06685 and BN843_RS05975

92. isoheptadecanoyl-1-acylglycerol-3-phosphate O-acyltransferase, EC 2.3.1.51
   1-isoheptadecanoyl-sn-glycerol 3-phosphate (15-methyl-hexadecanoyl, iso-C17) + fa11coa, Iso-C17:0 CoA Isoheptadecanoyl-CoA → CoA + 1,2-diisoheptadecanoyl-sn-glycerol 3-phosphate (15-methyl-hexadecanoyl, iso-C17)  (cytosol)
   Genes: BN843_RS09120

93. isoheptadecanoyl-phosphatidate cytidylyltransferase, EC 2.7.7.41
   CTP + H+ + 1,2-diisoheptadecanoyl-sn-glycerol 3-phosphate (15-methyl-hexadecanoyl, iso-C17) → CDP-1,2-diisoheptadecanoylglycerol (15-methyl-hexadecanoyl, iso-C17) + Diphosphate  (cytosol)
   Genes: BN843_RS06155

94. isoheptadecanoyl-CDPdiacylglycerolsn-glycerol-3-phosphate 3-phosphatidyltransferase, EC 2.7.8.5
   CDP-1,2-diisoheptadecanoylglycerol (15-methyl-hexadecanoyl, iso-C17) + Glycerol 3-phosphate → CMP + H+ + Phosphatidylglycerophosphate (15-methyl-hexadecanoyl, iso-C17)  (cytosol)
   Genes: BN843_RS06265

95. isoheptadecanoyl-Phosphatidylglycerophosphate phosphohydrolase, EC 3.1.3.27
   H2O + Phosphatidylglycerophosphate (15-methyl-hexadecanoyl, iso-C17) → Phosphatidylglycerol (15-methyl-hexadecanoyl, iso-C17) + phosphate  (cytosol)

96. isoheptadecanoyl-CDPdiacylglycerol-serine O-phosphatidyltransferase, EC 2.7.8.8
   CDP-1,2-diisoheptadecanoylglycerol (15-methyl-hexadecanoyl, iso-C17) + L-serine → CMP + H+ + Phosphatidylserine (15-methyl-hexadecanoyl, iso-C17)  (cytosol)

97. isoheptadecanoyl-phosphatidylserine decarboxylase, EC 4.1.1.65
   H+ + Phosphatidylserine (15-methyl-hexadecanoyl, iso-C17) → CO2 + Phosphatidylethanolamine (15-methyl-hexadecanoyl, iso-C17)  (cytosol)

98. isoheptadecanoyl-phosphatidic acid phosphatase, EC 3.1.3.4
   H2O + 1,2-diisoheptadecanoyl-sn-glycerol 3-phosphate (15-methyl-hexadecanoyl, iso-C17) → 1,2-Diisoheptadecanoyl-sn-glycerol + phosphate  (cytosol)

99. isoheptadecanoyl-Diacylglycerol kinase, EC 2.7.1.107
   1,2-Diisoheptadecanoyl-sn-glycerol + ATP → ADP + H+ + 1,2-diisoheptadecanoyl-sn-glycerol 3-phosphate (15-methyl-hexadecanoyl, iso-C17)  (cytosol)
   Genes: BN843_RS08290

100. glycerol-3-phosphate cytidylyltransferase, EC 2.7.7.39
   CTP + Glycerol 3-phosphate + H+ → CDPglycerol + Diphosphate  (cytosol)
   Genes: BN843_RS03350

101. Glycerol-3-Phosphate Dehydrogenase (NAD), EC 1.1.1.94
   Glycerol 3-phosphate + NAD+ ⇌ Dihydroxyacetone phosphate + H+ + NADH  (cytosol)
   Genes: BN843_RS07425

102. Alkaline Phosphatase, EC 3.1.3.1
   Dihydroxyacetone phosphate + H2O → glycerone + phosphate  (cytosol)
   Genes: BN843_RS14230

103. glycerol-3-phosphate dehydrogenase (NADP), EC 1.1.1.94
   Glycerol 3-phosphate + NADP+ → Dihydroxyacetone phosphate + H+ + NADPH  (cytosol)
   Genes: BN843_RS07425

104. glycerol-3-phosphate dehydrogenase (ubiquinone-8), EC 1.1.99.5
   Glycerol 3-phosphate + Ubiquinone-8 → Dihydroxyacetone phosphate + Ubiquinol-8  (cytosol)
   Genes: BN843_RS06350

105. glycerol-3-phosphate dehydrogenase (menaquinone-8), EC 1.1.99.5
   Glycerol 3-phosphate + Menaquinone 8 → Dihydroxyacetone phosphate + Menaquinol 8  (cytosol)
   Genes: BN843_RS06350

106. glycerol-3-phosphate dehydrogenase (demethylmenaquinone-8), EC 1.1.99.5
   2-Demethylmenaquinone 8 + Glycerol 3-phosphate → 2-Demethylmenaquinol 8 + Dihydroxyacetone phosphate  (cytosol)
   Genes: BN843_RS06350

107. glycerol 3 phosphate dehydrogenase FAD irreversible
   FAD + Glycerol 3-phosphate → Dihydroxyacetone phosphate + FADH2  (cytosol)
   Genes: BN843_RS06350

108. Phosphatidylserine syntase (n-C18:0), EC 2.7.8.8
   CDP-1,2-dioctadecanoylglycerol + L-serine → CMP + H+ + phosphatidylserine (dioctadecanoyl, n-C18:0)  (cytosol)

109. Phosphatidylserine decarboxylase (n-C18:0), EC 4.1.1.65
   H+ + phosphatidylserine (dioctadecanoyl, n-C18:0) → CO2 + phosphatidylethanolamine (dioctadecanoyl, n-C18:0)  (cytosol)

110. anteisopentadecanoyl-UDP-glucosyltransferase (monoglucosyl)
   1,2-Dianteisopentadecanoyl-sn-glycerol + UDPglucose ⇌ H+ + Monoglucosyl-1,2 dianteisopentadecanoylglycerol + UDP  (cytosol)
   Genes: BN843_RS04840

111. anteisopentadecanoyl-UDP-glucosyltransferase (diglucosyl)
   Monoglucosyl-1,2 dianteisopentadecanoylglycerol + UDPglucose ⇌ Diglucosyl-1,2 dianteisopentadecanoylglycerol + H+ + UDP  (cytosol)
   Genes: BN843_RS04840

112. apolipoprotein N acyl transferase, EC 2.3.1.-
   Acetyl-CoA + H2O + 2,3,4,5-Tetrahydrodipicolinate ⇌ N Acetyl L 2 amino 6 oxopimelate + CoA  (cytosol)
   Genes: 1305598.3.941.peg

113. 6-carboxyhexanoate-CoA ligase, EC 6.2.1.14
   ATP + CoA + Pimelate → AMP + Pimeloyl-CoA + Diphosphate  (cytosol)

114. diacylglycerol kinase (n-C12:0), EC 2.7.1.107
   1,2-Diacyl-sn-glycerol (didodecanoyl, n-C12:0) + ATP → ADP + H+ + 1,2-didodecanoyl-sn-glycerol 3-phosphate  (cytosol)
   Genes: BN843_RS08290

115. diacylglycerol kinase (n-C14:0), EC 2.7.1.107
   1,2-Diacyl-sn-glycerol (ditetradecanoyl, n-C14:0) + ATP → ADP + H+ + 1,2-ditetradecanoyl-sn-glycerol 3-phosphate  (cytosol)
   Genes: BN843_RS08290

116. diacylglycerol kinase (n-C14:1), EC 2.7.1.107
   1,2-Diacyl-sn-glycerol (ditetradec-7-enoyl, n-C14:1) + ATP → ADP + H+ + 1,2-ditetradec-7-enoyl-sn-glycerol 3-phosphate  (cytosol)
   Genes: BN843_RS08290

117. diacylglycerol kinase (n-C16:0), EC 2.7.1.107
   1,2-Diacyl-sn-glycerol (dihexadecanoyl, n-C16:0) + ATP → ADP + H+ + 1,2-dihexadecanoyl-sn-glycerol 3-phosphate  (cytosol)
   Genes: BN843_RS08290

118. diacylglycerol kinase (n-C16:1), EC 2.7.1.107
   1,2-Diacyl-sn-glycerol (dihexadec-9-enoyl, n-C16:1) + ATP → ADP + H+ + 1,2-dihexadec-9-enoyl-sn-glycerol 3-phosphate  (cytosol)
   Genes: BN843_RS08290

119. diacylglycerol kinase (n-C18:1), EC 2.7.1.107
   1,2-Diacyl-sn-glycerol (dioctadec-11-enoyl, n-C18:1) + ATP → ADP + H+ + 1,2-dioctadec-11-enoyl-sn-glycerol 3-phosphate  (cytosol)
   Genes: BN843_RS08290

120. Glycerophosphodiester Phosphodiesterase (Glycerophosphocholine), EC 3.1.4.2, 3.1.4.46
   sn-Glycero-3-phosphocholine + H2O → Choline + Glycerol 3-phosphate + H+  (cytosol)
   Genes: (BN843_RS05395 or BN843_RS00310) or (BN843_RS01170 or BN843_RS09085 or BN843_RS04560)

121. anteisopentadecanoyl-Diacylglycerol kinase, EC 2.7.1.107
   1,2-Dianteisopentadecanoyl-sn-glycerol + ATP → ADP + H+ + 1,2-dianteisopentadecanoyl-sn-glycerol 3-phosphate (12-methyl-tetradecanoyl, anteiso-C15)  (cytosol)
   Genes: BN843_RS08290

122. isohexadecanoyl-Diacylglycerol kinase, EC 2.7.1.107
   1,2-Diisohexadecanoyl-sn-glycerol + ATP → ADP + H+ + 1,2-diisohexadecanoyl-sn-glycerol 3-phosphate (14-methyl-pentadecanoyl, iso-C16)  (cytosol)
   Genes: BN843_RS08290

123. isopentadecanoyl-Diacylglycerol kinase, EC 2.7.1.107
   1,2-Diisopentadecanoyl-sn-glycerol + ATP → ADP + H+ + 1,2-diisopentadecanoyl-sn-glycerol 3-phosphate (13-methyl-tetradecanoyl, iso-C15)  (cytosol)
   Genes: BN843_RS08290

124. isotetradecanoyl-Diacylglycerol kinase, EC 2.7.1.107
   1,2-Diisotetradecanoyl-sn-glycerol + ATP → ADP + H+ + 1,2-diisotetradecanoyl-sn-glycerol 3-phosphate (12-methyl-tridecanoyl, iso-C14)  (cytosol)
   Genes: BN843_RS08290

125. Lysophospholipase L1 (2-acylglycerophosphoethanolamine, n-C12:0), EC 3.1.1.5
   1-Acyl-sn-glycero-3-phosphoethanolamine (n-C12:0) + H2O → laurate + sn-Glycero-3-phosphoethanolamine + H+  (cytosol)
   Genes: BN843_RS06355 or BN843_RS09330

126. Glycerophosphodiester phosphodiesterase (Glycerophosphoethanolamine), EC 3.1.4.46
   sn-Glycero-3-phosphoethanolamine + H2O → Ethanolamine + Glycerol 3-phosphate + H+  (cytosol)
   Genes: (BN843_RS00310 or BN843_RS05395) or (BN843_RS01170 or BN843_RS09085 or BN843_RS04560)

127. Lysophospholipase L1 (2-acylglycerophosphoethanolamine, n-C14:0), EC 3.1.1.5
   1-Acyl-sn-glycero-3-phosphoethanolamine (n-C14:0) + H2O → sn-Glycero-3-phosphoethanolamine + H+ + tetradecanoate (n-C14:0)  (cytosol)
   Genes: BN843_RS06355 or BN843_RS09330

128. Lysophospholipase L1 (2-acylglycerophosphoethanolamine, n-C14:1), EC 3.1.1.5
   1-Acyl-sn-glycero-3-phosphoethanolamine (n-C14:1) + H2O → sn-Glycero-3-phosphoethanolamine + H+ + tetradecenoate (n-C14:1)  (cytosol)
   Genes: BN843_RS09330 or BN843_RS06355

129. Lysophospholipase L1 (2-acylglycerophosphoethanolamine, n-C16:0), EC 3.1.1.5
   1-Acyl-sn-glycero-3-phosphoethanolamine (n-C16:0) + H2O → sn-Glycero-3-phosphoethanolamine + H+ + Hexadecanoate (n-C16:0)  (cytosol)
   Genes: BN843_RS09330 or BN843_RS06355

130. Lysophospholipase L1 (2-acylglycerophosphoethanolamine, n-C16:1), EC 3.1.1.5
   1-Acyl-sn-glycero-3-phosphoethanolamine (n-C16:1) + H2O → sn-Glycero-3-phosphoethanolamine + H+ + Hexadecenoate (n-C16:1)  (cytosol)
   Genes: BN843_RS06355 or BN843_RS09330

131. Lysophospholipase L1 (2-acylglycerophosphoethanolamine, n-C18:0), EC 3.1.1.5
   1-Acyl-sn-glycero-3-phosphoethanolamine (n-C18:0) + H2O → sn-Glycero-3-phosphoethanolamine + H+ + octadecanoate (n-C18:0)  (cytosol)
   Genes: BN843_RS09330 or BN843_RS06355

132. Lysophospholipase L1 (2-acylglycerophosphoethanolamine, n-C18:1), EC 3.1.1.5
   1-Acyl-sn-glycero-3-phosphoethanolamine (n-C18:1) + H2O → sn-Glycero-3-phosphoethanolamine + H+ + octadecenoate (n-C18:1)  (cytosol)
   Genes: BN843_RS09330 or BN843_RS06355

133. Lysophospholipase L1 (2-acylglycerophosphoglycerol, n-C12:0), EC 3.1.1.5
   1-Acyl-sn-glycero-3-phosphoglycerol (n-C12:0) + H2O → laurate + Glycerophosphoglycerol + H+  (cytosol)
   Genes: BN843_RS09330 or BN843_RS06355

134. Glycerophosphodiester phosphodiesterase (Glycerophosphoglycerol), EC 3.1.4.46
   Glycerophosphoglycerol + H2O → Glycerol 3-phosphate + Glycerol + H+  (cytosol)
   Genes: (BN843_RS00310 or BN843_RS05395) or (BN843_RS01170 or BN843_RS09085 or BN843_RS04560)

135. Lysophospholipase L1 (2-acylglycerophosphoglycerol, n-C14:0), EC 3.1.1.5
   1-Acyl-sn-glycero-3-phosphoglycerol (n-C14:0) + H2O → Glycerophosphoglycerol + H+ + tetradecanoate (n-C14:0)  (cytosol)
   Genes: BN843_RS09330 or BN843_RS06355

136. Lysophospholipase L1 (2-acylglycerophosphoglycerol, n-C14:1), EC 3.1.1.5
   1-Acyl-sn-glycero-3-phosphoglycerol (n-C14:1) + H2O → Glycerophosphoglycerol + H+ + tetradecenoate (n-C14:1)  (cytosol)
   Genes: BN843_RS06355 or BN843_RS09330

137. Lysophospholipase L1 (2-acylglycerophosphoglycerol, n-C16:0), EC 3.1.1.5
   1-Acyl-sn-glycero-3-phosphoglycerol (n-C16:0) + H2O → Glycerophosphoglycerol + H+ + Hexadecanoate (n-C16:0)  (cytosol)
   Genes: BN843_RS06355 or BN843_RS09330

138. Lysophospholipase L1 (2-acylglycerophosphoglycerol, n-C16:1), EC 3.1.1.5
   1-Acyl-sn-glycero-3-phosphoglycerol (n-C16:1) + H2O → Glycerophosphoglycerol + H+ + Hexadecenoate (n-C16:1)  (cytosol)
   Genes: BN843_RS09330 or BN843_RS06355

139. Lysophospholipase L1 (2-acylglycerophosphoglycerol, n-C18:0), EC 3.1.1.5
   1-Acyl-sn-glycero-3-phosphoglycerol (n-C18:0) + H2O → Glycerophosphoglycerol + H+ + octadecanoate (n-C18:0)  (cytosol)
   Genes: BN843_RS06355 or BN843_RS09330

140. Lysophospholipase L1 (2-acylglycerophosphoglycerol, n-C18:1), EC 3.1.1.5
   1-Acyl-sn-glycero-3-phosphoglycerol (n-C18:1) + H2O → Glycerophosphoglycerol + H+ + octadecenoate (n-C18:1)  (cytosol)
   Genes: BN843_RS09330 or BN843_RS06355

141. Lysophospholipase L2 (2-acylglycerophosphotidate, n-C12:0), EC 3.1.1.5
   2-dodecanoyl-sn-glycerol 3-phosphate + H2O → laurate + Glycerol 3-phosphate + 2 H+  (cytosol)
   Genes: BN843_RS06355 or BN843_RS09330

142. Lysophospholipase L2 (2-acylglycerophosphotidate, n-C14:0), EC 3.1.1.5
   2-tetradecanoyl-sn-glycerol 3-phosphate + H2O → Glycerol 3-phosphate + 2 H+ + tetradecanoate (n-C14:0)  (cytosol)
   Genes: BN843_RS06355 or BN843_RS09330

143. Lysophospholipase L2 (2-acylglycerophosphotidate, n-C14:1), EC 3.1.1.5
   2-tetradec-7-enoyl-sn-glycerol 3-phosphate + H2O → Glycerol 3-phosphate + 2 H+ + tetradecenoate (n-C14:1)  (cytosol)
   Genes: BN843_RS09330 or BN843_RS06355

144. Lysophospholipase L2 (2-acylglycerophosphotidate, n-C16:0), EC 3.1.1.5
   2-hexadecanoyl-sn-glycerol 3-phosphate + H2O → Glycerol 3-phosphate + 2 H+ + Hexadecanoate (n-C16:0)  (cytosol)
   Genes: BN843_RS09330 or BN843_RS06355

145. Lysophospholipase L2 (2-acylglycerophosphotidate, n-C16:1), EC 3.1.1.5
   2-hexadec-9-enoyl-sn-glycerol 3-phosphate + H2O → Glycerol 3-phosphate + 2 H+ + Hexadecenoate (n-C16:1)  (cytosol)
   Genes: BN843_RS09330 or BN843_RS06355

146. Lysophospholipase L2 (2-acylglycerophosphotidate, n-C18:0), EC 3.1.1.5
   2-octadecanoyl-sn-glycerol 3-phosphate + H2O → Glycerol 3-phosphate + 2 H+ + octadecanoate (n-C18:0)  (cytosol)
   Genes: BN843_RS06355 or BN843_RS09330

147. Lysophospholipase L2 (2-acylglycerophosphotidate, n-C18:1), EC 3.1.1.5
   2-octadec-11-enoyl-sn-glycerol 3-phosphate + H2O → Glycerol 3-phosphate + 2 H+ + octadecenoate (n-C18:1)  (cytosol)
   Genes: BN843_RS09330 or BN843_RS06355

148. Lysophospholipase L2 (2-acylglycerophosphoethanolamine, n-C12:0), EC 3.1.1.5
   2-Acyl-sn-glycero-3-phosphoethanolamine (n-C12:0) + H2O → laurate + sn-Glycero-3-phosphoethanolamine + H+  (cytosol)
   Genes: BN843_RS09330 or BN843_RS06355

149. Lysophospholipase L2 (2-acylglycerophosphoethanolamine, n-C14:0), EC 3.1.1.5
   2-Acyl-sn-glycero-3-phosphoethanolamine (n-C14:0) + H2O → sn-Glycero-3-phosphoethanolamine + H+ + tetradecanoate (n-C14:0)  (cytosol)
   Genes: BN843_RS09330 or BN843_RS06355

150. Lysophospholipase L2 (2-acylglycerophosphoethanolamine, n-C14:1), EC 3.1.1.5
   2-Acyl-sn-glycero-3-phosphoethanolamine (n-C14:1) + H2O → sn-Glycero-3-phosphoethanolamine + H+ + tetradecenoate (n-C14:1)  (cytosol)
   Genes: BN843_RS09330 or BN843_RS06355

151. Lysophospholipase L2 (2-acylglycerophosphoethanolamine, n-C16:0), EC 3.1.1.5
   2-Acyl-sn-glycero-3-phosphoethanolamine (n-C16:0) + H2O → sn-Glycero-3-phosphoethanolamine + H+ + Hexadecanoate (n-C16:0)  (cytosol)
   Genes: BN843_RS06355 or BN843_RS09330

152. Lysophospholipase L2 (2-acylglycerophosphoethanolamine, n-C16:1), EC 3.1.1.5
   2-Acyl-sn-glycero-3-phosphoethanolamine (n-C16:1) + H2O → sn-Glycero-3-phosphoethanolamine + H+ + Hexadecenoate (n-C16:1)  (cytosol)
   Genes: BN843_RS06355 or BN843_RS09330

153. Lysophospholipase L2 (2-acylglycerophosphoethanolamine, n-C18:0), EC 3.1.1.5
   2-Acyl-sn-glycero-3-phosphoethanolamine (n-C18:0) + H2O → sn-Glycero-3-phosphoethanolamine + H+ + octadecanoate (n-C18:0)  (cytosol)
   Genes: BN843_RS09330 or BN843_RS06355

154. Lysophospholipase L2 (2-acylglycerophosphoethanolamine, n-C18:1), EC 3.1.1.5
   2-Acyl-sn-glycero-3-phosphoethanolamine (n-C18:1) + H2O → sn-Glycero-3-phosphoethanolamine + H+ + octadecenoate (n-C18:1)  (cytosol)
   Genes: BN843_RS06355 or BN843_RS09330

155. Lysophospholipase L2 (2-acylglycerophosphoglycerol, n-C12:0), EC 3.1.1.5
   2-Acyl-sn-glycero-3-phosphoglycerol (n-C12:0) + H2O → laurate + Glycerophosphoglycerol + H+  (cytosol)
   Genes: BN843_RS09330 or BN843_RS06355

156. Lysophospholipase L2 (2-acylglycerophosphoglycerol, n-C14:0), EC 3.1.1.5
   2-Acyl-sn-glycero-3-phosphoglycerol (n-C14:0) + H2O → Glycerophosphoglycerol + H+ + tetradecanoate (n-C14:0)  (cytosol)
   Genes: BN843_RS09330 or BN843_RS06355

157. Lysophospholipase L2 (2-acylglycerophosphoglycerol, n-C14:1), EC 3.1.1.5
   2-Acyl-sn-glycero-3-phosphoglycerol (n-C14:1) + H2O → Glycerophosphoglycerol + H+ + tetradecenoate (n-C14:1)  (cytosol)
   Genes: BN843_RS06355 or BN843_RS09330

158. Lysophospholipase L2 (2-acylglycerophosphoglycerol, n-C16:0), EC 3.1.1.5
   2-Acyl-sn-glycero-3-phosphoglycerol (n-C16:0) + H2O → Glycerophosphoglycerol + H+ + Hexadecanoate (n-C16:0)  (cytosol)
   Genes: BN843_RS06355 or BN843_RS09330

159. Lysophospholipase L2 (2-acylglycerophosphoglycerol, n-C16:1), EC 3.1.1.5
   2-Acyl-sn-glycero-3-phosphoglycerol (n-C16:1) + H2O → Glycerophosphoglycerol + H+ + Hexadecenoate (n-C16:1)  (cytosol)
   Genes: BN843_RS06355 or BN843_RS09330

160. Lysophospholipase L2 (2-acylglycerophosphoglycerol, n-C18:0), EC 3.1.1.5
   2-Acyl-sn-glycero-3-phosphoglycerol (n-C18:0) + H2O → Glycerophosphoglycerol + H+ + octadecanoate (n-C18:0)  (cytosol)
   Genes: BN843_RS06355 or BN843_RS09330

161. Lysophospholipase L2 (2-acylglycerophosphoglycerol, n-C18:1), EC 3.1.1.5
   2-Acyl-sn-glycero-3-phosphoglycerol (n-C18:1) + H2O → Glycerophosphoglycerol + H+ + octadecenoate (n-C18:1)  (cytosol)
   Genes: BN843_RS09330 or BN843_RS06355